Methane metabolism - Brucella melitensis M5-90
KEGG pathway bmg00680
Organism: Brucella melitensis M5-90 (Prokaryotes > Bacteria > Alphaproteobacteria > Brucella)
Genes are placed on KEGG's reference pathway by orthology. The organism may not use every step.
Class: Metabolism > Energy metabolism

Serine biosynthesis, glycerate-3P => serine (module M00020, complete in this genome)
1. 3-Phospho-D-glycerate => 3-Phosphonooxypyruvate. 3-Phospho-D-glycerate + NAD+ <=> 3-Phosphonooxypyruvate + NADH + H+ (R01513, EC 1.1.1.95). Catalysed by D-3-phosphoglycerate dehydrogenase / 2-oxoglutarate reductase: BM590_A1677, BM590_B0430.
2. 3-Phosphonooxypyruvate => O-Phospho-L-serine. O-Phospho-L-serine + 2-Oxoglutarate <=> 3-Phosphonooxypyruvate + L-Glutamate (R04173, EC 2.6.1.52). Catalysed by phosphoserine aminotransferase: BM590_A1679.
3. O-Phospho-L-serine => L-Serine. O-Phospho-L-serine + H2O <=> L-Serine + Orthophosphate (R00582, EC 3.1.3.3). Catalysed by phosphoserine phosphatase: BM590_A1392.

Formaldehyde assimilation, xylulose monophosphate pathway (module M00344, partly present)
1. Formaldehyde => Glycerone. Reaction R01440. No gene is listed for this step.
2. Glycerone => Glycerone phosphate. Reaction R01011. No gene is listed for this step.
3. Glycerone phosphate <=> D-Fructose 1,6-bisphosphate. D-Fructose 1,6-bisphosphate <=> Glycerone phosphate + D-Glyceraldehyde 3-phosphate (R01068, EC 4.1.2.13). Catalysed by fructose-bisphosphate aldolase, class II: BM590_B0835.
4. D-Fructose 1,6-bisphosphate => D-Fructose 6-phosphate. D-Fructose 1,6-bisphosphate + H2O <=> D-Fructose 6-phosphate + Orthophosphate (R00762, EC 3.1.3.11). Catalysed by fructose-1,6-bisphosphatase I: BM590_B0836; fructose-1,6-bisphosphatase II / sedoheptulose-1,7-bisphosphatase: BM590_A1276.

Further reactions
  Glycine => L-Serine. 5,10-Methylenetetrahydrofolate + Glycine + H2O <=> Tetrahydrofolate + L-Serine (R00945, EC 2.1.2.1). Catalysed by glycine hydroxymethyltransferase: BM590_A0774.
  D-Glycerate => 2-Phospho-D-glycerate. D-Glycerate + ATP <=> 2-Phospho-D-glycerate + ADP (R08572, EC 2.7.1.165). Catalysed by glycerate 2-kinase: BM590_A0382.
  2-Phospho-D-glycerate <=> Phosphoenolpyruvate. 2-Phospho-D-glycerate <=> Phosphoenolpyruvate + H2O (R00658, EC 4.2.1.11). Catalysed by enolase 1/2/3: BM590_A1131.
  Oxaloacetate => (S)-Malate. (S)-Malate + NAD+ <=> Oxaloacetate + NADH + H+ (R00342, EC 1.1.1.37). Catalysed by malate dehydrogenase: BM590_A1913.
  Acetate <=> Acetyl phosphate. ATP + Acetate <=> ADP + Acetyl phosphate (R00315, EC 2.7.2.1). Catalysed by acetate kinase: ackA (BM590_B0356).
  Acetate <=> Acetyl-CoA. ATP + Acetate + CoA <=> AMP + Diphosphate + Acetyl-CoA (R00235, EC 6.2.1.1). Catalysed by acetyl-CoA synthetase: BM590_A1804, BM590_B0426.
  (2R)-3-Sulfolactate => 3-Sulfopyruvate. (2R)-3-Sulfolactate + NAD+ <=> 3-Sulfopyruvate + NADH + H+ (R07136, EC 1.1.1.37). Catalysed by malate dehydrogenase: BM590_A1913.
  L-Serine => 5,10-Methylenetetrahydromethanopterin. L-Serine + 5,6,7,8-Tetrahydromethanopterin <=> 5,10-Methylenetetrahydromethanopterin + Glycine + H2O (R09099, EC 2.1.2.1). Catalysed by glycine hydroxymethyltransferase: BM590_A0774.
  2-Phospho-D-glycerate <=> 3-Phospho-D-glycerate (R01518, EC 5.4.2.11). Catalysed by 2,3-bisphosphoglycerate-dependent phosphoglycerate mutase: BM590_B1026.
  S-(Hydroxymethyl)glutathione => S-Formylglutathione. S-(Hydroxymethyl)glutathione + NAD+ <=> S-Formylglutathione + NADH + H+ (R06983, EC 1.1.1.284). Catalysed by S-(hydroxymethyl)glutathione dehydrogenase / alcohol dehydrogenase: BM590_A0133.
  S-Formylglutathione => Formate. S-Formylglutathione + H2O <=> Formate + Glutathione (R00527, EC 3.1.2.12). Catalysed by S-formylglutathione hydrolase: BM590_A0128.

Modules complete in this genome
  Serine biosynthesis, glycerate-3P => serine (M00020)
